Cardiolipin Biosynthesis CL(i-15:0/i-15:0/a-21:0/i-22:0) (PW451501)

Organism: Homo sapiens
Category: Metabolic

Description
Cardiolipin (CL) is an important component of the inner mitochondrial membrane where it constitutes about 20% of the total lipid composition. It is essential for the optimal function of numerous enzymes that are involved in mitochondrial energy metabolism (Wikipedia). Cardiolipin biosynthesis occurs mainly in the mitochondria, but there also exists an alternative synthesis route for CDP-diacylglycerol that takes place in the endoplasmic reticulum. This second route may supplement this pathway. All membrane-localized enzymes are coloured dark green in the image. First, dihydroxyacetone phosphate (or glycerone phosphate) from glycolysis is used by the cytosolic enzyme glycerol-3-phosphate dehydrogenase [NAD(+)] to synthesize sn-glycerol 3-phosphate. Second, the mitochondrial outer membrane enzyme glycerol-3-phosphate acyltransferase esterifies an acyl-group to the sn-1 position of sn-glycerol 3-phosphate to form 1-acyl-sn-glycerol 3-phosphate (lysophosphatidic acid or LPA). Third, the enzyme 1-acyl-sn-glycerol-3-phosphate acyltransferase converts LPA into phosphatidic acid (PA or 1,2-diacyl-sn-glycerol 3-phosphate) by esterifying an acyl-group to the sn-2 position of the glycerol backbone. PA is then transferred to the inner mitochondrial membrane to continue cardiolipin synthesis. Fourth, magnesium-dependent phosphatidate cytidylyltransferase catalyzes the conversion of PA into CDP-diacylglycerol. Fifth, CDP-diacylglycerol--glycerol-3-phosphate 3-phosphatidyltransferase synthesizes phosphatidylglycerophosphate (PGP). Sixth, phosphatidylglycerophosphatase and protein-tyrosine phosphatase dephosphorylates PGP to form phosphatidylglycerol (PG). Last, cardiolipin synthase catalyzes the synthesis of cardiolipin by transferring a phosphatidyl group from a second CDP-diacylglycerol to PG. It requires a divalent metal cation cofactor.

Reactions among these elements
1. Dihydroxyacetone phosphate + NADH => Glycerol 3-phosphate + NAD; catalysed by Glycerol-3-phosphate dehydrogenase [NAD(+)], cytoplasmic (GPD1)
2. Isopentadecanoyl-CoA + Glycerol 3-phosphate => Coenzyme A + LysoPA(i-15:0/0:0); catalysed by Glycerol-3-phosphate acyltransferase

Proteins
Glycerol-3-phosphate dehydrogenase [NAD(+)], cytoplasmic (GPD1, P21695); 1-Acyl-sn-glycerol-3-phosphate acyltransferase epsilon (AGPAT5, Q9NUQ2); Phosphatidate cytidylyltransferase 2 (CDS2, O95674); CDP-diacylglycerol--glycerol-3-phosphate 3-phosphatidyltransferase, mitochondrial (PGS1, Q32NB8); Phosphatidylglycerophosphatase and protein-tyrosine phosphatase 1 (PTPMT1, Q8WUK0); Cardiolipin synthase (CRLS1, Q9UJA2); Glycerol-3-phosphate acyltransferase

Genes in the diagram
GPAM

Metabolites
CDP-DG(a-21:0/i-22:0); CDP-DG(i-15:0/i-15:0); Coenzyme A; Cytidine monophosphate; Cytidine triphosphate; Dihydroxyacetone phosphate; Glycerol 3-phosphate; Hydrogen Ion; Isopentadecanoyl-CoA; LysoPA(i-15:0/0:0); NAD; NADH; PA(i-15:0/i-15:0); PG(16:0/16:0); Phosphate; Pyrophosphate; Water

References
PMID 16678169, PMID 21173190, PMID 22409430, PMID 16460752